Path2Models BMID000000142442: Galactose metabolism
Organism: Bacillus anthracis str. H9401
12 reactions and 12 genes.
The model assigns no subsystems; reactions are grouped by the KEGG pathway of their KEGG reaction, so a group may be only a fragment of its pathway. Arrows are two-way because the pipeline did not curate directions.

1. alpha-D-Glucose 1-phosphate 1,6-phosphomutase (MNXR34277_i), EC 5.4.2.10, 5.4.2.2, 5.4.2.5, 5.4.2.6, 5.4.2.8
   alpha-D-glucose 6-phosphate(2-) <-> alpha-D-glucose 1-phosphate(2-)  (intracellular)
   Genes: H9401_4919
   KEGG R00959

2. UTP:alpha-D-glucose-1-phosphate uridylyltransferase (MNXR37123_i), EC 2.7.7.9
   H(+) + diphosphate(3-) + UDP-D-glucose(2-) <-> H(+) + UTP (3-) + alpha-D-glucose 1-phosphate(2-)  (intracellular)
   Genes: H9401_4918 or H9401_5600
   KEGG R00289

3. UTP:D-Tagatose 6-phosphate 1-phosphotransferase (MNXR59464_i), EC 2.7.1.11
   2 H(+) + D-tagatose 1,6-bisphosphate + UDP <-> UTP (3-) + D-tagatofuranose 6-phosphate(2-)  (intracellular)
   Genes: H9401_4622
   KEGG R03238

4. ATP:D-tagatose-6-phosphate 1-phosphotransferase (MNXR4173_i), EC 2.7.1.11, 2.7.1.144, 2.7.1.145, 2.7.1.56
   H(+) + D-tagatose 1,6-bisphosphate + ADP <-> ATP + D-tagatofuranose 6-phosphate(2-)  (intracellular)
   Genes: H9401_4622
   KEGG R03236

5. CTP:D-Tagatose 6-phosphate 1-phosphotransferase (MNXR59463_i), EC 2.7.1.11
   2 H(+) + D-tagatose 1,6-bisphosphate + CDP <-> CTP(3-) + D-tagatofuranose 6-phosphate(2-)  (intracellular)
   Genes: H9401_4622
   KEGG R03237

6. ITP:D-Tagatose 6-phosphate 1-phosphotransferase (MNXR59465_i), EC 2.7.1.11
   2 H(+) + D-tagatose 1,6-bisphosphate + IDP <-> ITP(3-) + D-tagatofuranose 6-phosphate(2-)  (intracellular)
   Genes: H9401_4622
   KEGG R03239

7. ATP:alpha-D-glucose 6-phosphotransferase (MNXR14890_i), EC 2.7.1.1, 2.7.1.2
   H(+) + alpha-D-glucose 6-phosphate(2-) + ADP <-> ATP + alpha-D-glucose  (intracellular)
   Genes: H9401_4280
   KEGG R01786

8. alpha-D-Glucose 6-phosphate phosphohydrolase (MNXR14892_i), EC 3.1.3.9
   H2O + alpha-D-glucose 6-phosphate(2-) <-> phosphate + alpha-D-glucose  (intracellular)
   Genes: H9401_4280
   KEGG R01788

9. Stachyose fructohydrolase (MNXR59507_i), EC 3.2.1.26
   stachyose + H2O <-> beta-D-fructofuranose + manninotriose  (intracellular)
   Genes: H9401_0719
   KEGG R03635, R06101

10. sucrose glucohydrolase (MNXR55928_i), EC 3.2.1.10, 3.2.1.20, 3.2.1.26, 3.2.1.48
   sucrose + H2O <-> beta-D-fructofuranose + D-glucopyranose  (intracellular)
   Genes: H9401_0349 or H9401_4033
   KEGG R00801, R06087

11. Raffinose fructohydrolase (MNXR55876_i), EC 3.2.1.26
   H2O + raffinose <-> melibiose + beta-D-fructofuranose  (intracellular)
   Genes: H9401_0719
   KEGG R02410, R06100

12. UDP-glucose 4-epimerase (MNXR55998_i), EC 5.1.3.2
   UDP-D-glucose(2-) <-> UDP-alpha-D-galactose  (intracellular)
   Genes: H9401_0261 or H9401_0480 or H9401_5247 or H9401_5443
   KEGG R00291

Genes: H9401_4919, H9401_4280, H9401_4918, H9401_5600, H9401_4622, H9401_0719, H9401_0349, H9401_4033, H9401_0261, H9401_0480, H9401_5247, H9401_5443